One subsystem of Pseudomonas_E_yamanorum_MAG_02_testmultiplegenomes (TheMEMOLab/SalmonMicrobialGenomeAtlas_SMGA), a genome-scale metabolic model of an organism or community that the file does not name: 13 reactions and 23 genes.
The model file names no subsystems; reactions are grouped by the subsystem or pathway that their identifiers have in BiGG, VMH, KEGG or MetaCyc, so a group may be only a fragment of its pathway.

reaction | equation | compartment | EC | gene rule | PMID
1 5 phospho D ribosyl ATP diphosphate phospho alpha D ribosyl transferase | ATP + 5-Phospho-alpha-D-ribose 1-diphosphate → H+ + Diphosphate + 1-(5-Phosphoribosyl)-ATP | cytosol | 2.4.2.17 | (Pseudomonas_E_yamanorum_MAG_02__testmultiplegenomes.RAST.CDS.4695 or Pseudomonas_E_yamanorum_MAG_02__testmultiplegenomes.RAST.CDS.5452) or Pseudomonas_E_yamanorum_MAG_02__testmultiplegenomes.RAST.CDS.2453 | -
Phosphoribosyl ATP pyrophosphohydrolase | H2O + 1-(5-Phosphoribosyl)-ATP → 2 H+ + Diphosphate + 1-(5-Phosphoribosyl)-AMP | cytosol | 3.6.1.31 | Pseudomonas_E_yamanorum_MAG_02__testmultiplegenomes.RAST.CDS.1486 | -
1 5 phospho D ribosyl AMP 1 6 hydrolase | H2O + 1-(5-Phosphoribosyl)-AMP ⇌ 1-(5-Phosphoribosyl)-5-[(5-phosphoribosylamino)methylideneamino]imidazole-4-carboxamide | cytosol | 3.5.4.19 | Pseudomonas_E_yamanorum_MAG_02__testmultiplegenomes.RAST.CDS.1487 | -
N 5 Phospho D ribosylformimino 5 amino 1 5 phospho D ribosyl 4 imidazolecarboxamide ketol isomerase | H+ + 1-(5-Phosphoribosyl)-5-[(5-phosphoribosylamino)methylideneamino]imidazole-4-carboxamide ⇌ 5-[(5-phospho-1-deoxyribulos-1-ylamino)methylideneamino]-1-(5-phosphoribosyl)imidazole-4-carboxamide | cytosol | 5.3.1.16 | Pseudomonas_E_yamanorum_MAG_02__testmultiplegenomes.RAST.CDS.1475 | -
R04558 | L-Glutamine + 5-[(5-phospho-1-deoxyribulos-1-ylamino)methylideneamino]-1-(5-phosphoribosyl)imidazole-4-carboxamide → 2 H+ + L-Glutamate + D-erythro-1-(Imidazol-4-yl)glycerol 3-phosphate + 5-Amino-1-(5-Phospho-D-ribosyl)imidazole-4-carboxamide | cytosol | 2.4.2.-, 4.1.3.-, 4.3.2.10 | (Pseudomonas_E_yamanorum_MAG_02__testmultiplegenomes.RAST.CDS.1001 or Pseudomonas_E_yamanorum_MAG_02__testmultiplegenomes.RAST.CDS.1473) or Pseudomonas_E_yamanorum_MAG_02__testmultiplegenomes.RAST.CDS.1476 | -
D erythro 1 Imidazol 4 ylglycerol 3 phosphate hydro lyase | D-erythro-1-(Imidazol-4-yl)glycerol 3-phosphate → H2O + 3-(Imidazol-4-yl)-2-oxopropyl phosphate | cytosol | 4.2.1.19 | Pseudomonas_E_yamanorum_MAG_02__testmultiplegenomes.RAST.CDS.1000 | -
5 Amino 2 oxopentanoate 2 oxoglutarate aminotransferase | 2-Oxoglutarate + L-Histidinol phosphate ⇌ L-Glutamate + 3-(Imidazol-4-yl)-2-oxopropyl phosphate | cytosol | 2.6.1.9 | Pseudomonas_E_yamanorum_MAG_02__testmultiplegenomes.RAST.CDS.1397 | -
N Formimino L glutamate iminohydrolase | H2O + N-Formimidoyl-L-glutamate ⇌ Ammonium + nforglu | cytosol | 3.5.3.13 | Pseudomonas_E_yamanorum_MAG_02__testmultiplegenomes.RAST.CDS.297 | -
4 5 Dihydro 4 oxo 5 imidazolepropanoate hydro lyase | H+ + 4-Imidazolone-5-propanoate ⇌ H2O + Urocanate | cytosol | 4.2.1.49 | Pseudomonas_E_yamanorum_MAG_02__testmultiplegenomes.RAST.CDS.895 | -
L Histidinol phosphate phosphohydrolase | H2O + L-Histidinol phosphate → Phosphate + L-Histidinol | cytosol | 3.1.3.15 | Pseudomonas_E_yamanorum_MAG_02__testmultiplegenomes.RAST.CDS.3342 | -
L Histidinol NAD plus oxidoreductase | Nicotinamide adenine dinucleotide + L-Histidinol ⇌ H+ + Nicotinamide adenine dinucleotide - reduced + histl_L | cytosol | 1.1.1.23 | Pseudomonas_E_yamanorum_MAG_02__testmultiplegenomes.RAST.CDS.1398 | -
L histidinal NAD plus oxidoreductase | H2O + Nicotinamide adenine dinucleotide + histl_L → 2 H+ + Nicotinamide adenine dinucleotide - reduced + L-Histidine | cytosol | 1.1.1.23 | Pseudomonas_E_yamanorum_MAG_02__testmultiplegenomes.RAST.CDS.1398 | -
Imidazole acetaldehyde NAD plus oxidoreductase | H2O + Nicotinamide adenine dinucleotide + Imidazole-4-acetaldehyde → 2 H+ + Nicotinamide adenine dinucleotide - reduced + Imidazole-4-acetate | cytosol | 1.2.1.3 | Pseudomonas_E_yamanorum_MAG_02__testmultiplegenomes.RAST.CDS.1624 or Pseudomonas_E_yamanorum_MAG_02__testmultiplegenomes.RAST.CDS.829 or Pseudomonas_E_yamanorum_MAG_02__testmultiplegenomes.RAST.CDS.2797 or Pseudomonas_E_yamanorum_MAG_02__testmultiplegenomes.RAST.CDS.2431 or Pseudomonas_E_yamanorum_MAG_02__testmultiplegenomes.RAST.CDS.2426 or Pseudomonas_E_yamanorum_MAG_02__testmultiplegenomes.RAST.CDS.2626 or Pseudomonas_E_yamanorum_MAG_02__testmultiplegenomes.RAST.CDS.254 or Pseudomonas_E_yamanorum_MAG_02__testmultiplegenomes.RAST.CDS.1424 | -

Subsystem: Histidine metabolism